One subsystem of AGORA2 Escherichia coli O157 H7 EDL933, a genome-scale metabolic model of Escherichia coli O157 H7 EDL933, version 2.01: 32 reactions and 35 genes.

- 3-hydroxycinnamic acid + H+ + NADH + O2 → 2,3-dihydroxicinnamic acid + H2O + NAD+ in the cytosol. 3-hydroxycinnamate hydroxylase (EC 1.14.13.-), encoded by Z_RS02045. MetaNetX MNXR156.
- 2,3-dihydroxicinnamic acid + O2 → H+ + 2-hydroxy-6-ketononatrienedioate in the cytosol. 2,3-dihydroxycinnamate 1,2-dioxygenase (EC 1.13.11.16), encoded by Z_RS02050. MetaNetX MNXR1547.
- H2O + 2-hydroxy-6-ketononatrienedioate → Fumarate + H+ + 2-Oxopent-4-enoate in the cytosol. 2-hydroxy-6-ketononotrienedioate hydrolase (EC 3.7.1.14), encoded by Z_RS02055. MetaNetX MNXR79300.
- H2O + 2-Oxopent-4-enoate → 4-Hydroxy-2-oxopentanoate in the cytosol. 2-oxopent-4-enoate hydratase (EC 4.2.1.80), encoded by WP_000160723.1 or Z_RS02060. MetaNetX MNXR69594.
- 4-Hydroxy-2-oxopentanoate → Acetaldehyde + Pyruvate in the cytosol. 4-hydroxy-2-oxopentanoate aldolase (EC 4.1.3.39), encoded by (WP_001013510.1 or Z_RS02070) or (WP_001013510.1 or Z_RS02070). MetaNetX MNXR2997.
- 3-(3-hydroxy-phenyl)propionate + H+ + NADH + O2 → 3-(2,3-Dihydroxyphenyl)propanoate + H2O + NAD+ in the cytosol. 3-(3-hydroxy-phenyl)propionate hydroxylase (EC 1.14.13.-), encoded by Z_RS02045. MetaNetX MNXR162.
- 3-(2,3-Dihydroxyphenyl)propanoate + O2 → H+ + 2-Hydroxy-6-oxonona-2,4-diene-1,9-dioate in the cytosol. 2,3-dihydroxypheylpropionate 1,2-dioxygenase (EC 1.13.11.16), encoded by Z_RS02050. MetaNetX MNXR75896.
- H2O + 2-Hydroxy-6-oxonona-2,4-diene-1,9-dioate → H+ + 2-Oxopent-4-enoate + Succinate in the cytosol. 2-hydroxy-6-ketonona-2,4-dienedioic acid hydrolase (EC 3.7.1.-), encoded by Z_RS02055. MetaNetX MNXR71753.
- trans-Cinnamate + H+ + NADH + O2 → cis-3-(3-carboxyethenyl)-3,5-cyclohexadiene-1,2-diol + NAD+ in the cytosol. Cinnamate dioxygenase (EC 1.14.12.19, 1.14.12.-), encoded by Z_RS17930 or Z_RS17935. MetaNetX MNXR1169.
- cis-3-(3-carboxyethenyl)-3,5-cyclohexadiene-1,2-diol + NAD+ → 2,3-dihydroxicinnamic acid + H+ + NADH in the cytosol. 2,3-dihydroxycinnamate dehydrogenase (EC 1.3.1.87), encoded by Z_RS17945. MetaNetX MNXR1546.
- D-Erythrose 4-phosphate + H2O + Phosphoenolpyruvate → 2-Dehydro-3-deoxy-D-arabino-heptonate 7-phosphate + phosphate in the cytosol. 3-deoxy-D-arabino-heptulosonate 7-phosphate synthetase (EC 4.1.2.15), encoded by unknown genes and (Z_RS04080 or Z_RS18270 or Z_RS12825). MetaNetX MNXR1486.
- 2-Dehydro-3-deoxy-D-arabino-heptonate 7-phosphate → 3-Dehydroquinate + phosphate in the cytosol. 3-dehydroquinate synthase (EC 4.2.3.4), encoded by WP_000439866.1 or Z_RS22310. MetaNetX MNXR1594.
- 3-Dehydroquinate → 3-Dehydroshikimate + H2O in the cytosol. 3-dehydroquinate dehydratase, irreversible (EC 4.2.1.10), encoded by Z_RS12760. MetaNetX MNXR55233.
- 3-Dehydroshikimate + H+ + NADPH ⇌ NADP+ + Shikimate in the cytosol. shikimate dehydrogenase (EC 1.1.1.25), encoded by Z_RS21865 or Z_RS12755 or WP_000451254.1 or WP_000383479.1. MetaNetX MNXR55917.
- NAD+ + Shikimate ⇌ 3-Dehydroshikimate + H+ + NADH in the cytosol. shikimate:NAD+ 3-oxidoreductase, encoded by WP_000383479.1.
- ATP + Shikimate → ADP + H+ + Shikimate 5-phosphate in the cytosol. shikimate kinase (EC 2.7.1.71), encoded by 155864.8.4175_1.peg. MetaNetX MNXR4842.
- Phosphoenolpyruvate + Shikimate 5-phosphate ⇌ 5-O-(1-Carboxyvinyl)-3-phosphoshikimate + phosphate in the cytosol. 3-phosphoshikimate 1-carboxyvinyltransferase (EC 2.5.1.19), encoded by 155864.8.1123_6.peg. MetaNetX MNXR4464.
- 5-O-(1-Carboxyvinyl)-3-phosphoshikimate → chorismate + phosphate in the cytosol. chorismate synthase (EC 4.2.3.5), encoded by 155864.8.3110_9.peg. MetaNetX MNXR1160.
- chorismate → Prephenate in the cytosol. chorismate mutase (EC 5.4.99.5), encoded by 155864.8.3374_10_13.peg or 155864.8.3375_10_23.peg. MetaNetX MNXR1159.
- L-Arogenate + 2-Oxoglutarate ⇌ L-glutamate + Prephenate in the cytosol. L-arogenate aminotransferase, encoded by Z_RS20820 or WP_001297164.1.
- 2-Oxoglutarate + L-phenylalanine ⇌ L-glutamate + keto-phenylpyruvate in the cytosol. Phenylalanine Transaminase (EC 2.6.1.1, 2.6.1.42, 2.6.1.5, 2.6.1.57, 2.6.1.58, 2.6.1.9), encoded by 155864.8.1145_16_21.peg or 155864.8.1145_16_21.peg or 155864.8.2717_20.peg or 155864.8.3443_21.peg or 155864.8.4970_16.peg. Rhea 25155; KEGG R00694; MetaNetX MNXR102631.
- L-Arogenate + Oxaloacetate ⇌ L-aspartate + Prephenate in the cytosol. L-arogenate:2-oxoglutarate aminotransferase (EC 2.6.1.57), encoded by 155864.8.1145_16_21.peg or 155864.8.1145_16_21.peg or 155864.8.2717_20.peg or 155864.8.3443_21.peg or 155864.8.4970_16.peg. MetaNetX MNXR8691.
- H+ + Prephenate → CO2 + H2O + keto-phenylpyruvate in the cytosol. prephenate dehydratase (EC 4.2.1.51), encoded by 155864.8.3374_10_13.peg. MetaNetX MNXR4404.
- NADP+ + Quinate ⇌ 3-Dehydroquinate + H+ + NADPH in the cytosol. L-quinate:NADP+ 3-oxidoreductase, encoded by WP_000383479.1.
- NAD+ + Quinate ⇌ 3-Dehydroquinate + H+ + NADH in the cytosol. Quinate:NAD+ 5-oxidoreductase, encoded by WP_000383479.1.
- H+ + Melilotate + NADH + O2 → 3-(2,3-Dihydroxyphenyl)propanoate + H2O + NAD+ in the cytosol. Melilotate 3-monooxygenase (EC 1.14.13.4), encoded by Z_RS02045. MetaNetX MNXR7422.
- ATP + CoA + phenylacetate → AMP + phenylacetyl-CoA(4-) + Diphosphate in the cytosol. Phenylacetate Coenzyme A Ligase (EC 6.2.1.30), no gene assigned. Rhea 20959; KEGG R02539; MetaNetX MNXR102315.
- H2O + O2 + phenylacetyl-CoA(4-) → cis-dihydrodiol derivative of phenylacetyl-CoA in the cytosol. predicted multicomponent oxygenase/reductase subunit for phenylacetic acid degradation (EC 1.14.13.149), no gene assigned.
- CoA + cis-dihydrodiol derivative of phenylacetyl-CoA + H2O → Acetyl-CoA + 3-hydroxyadipyl-CoA in the cytosol. Beta-ketoadipyl-CoA thiolase (EC 2.3.1.16), no gene assigned.
- H+ + L-phenylalanine → CO2 + 2-phenylethanamine in the cytosol. L-Phenylalanine Carboxy-Lyase (EC 4.1.1.28, 4.1.1.53), encoded by Z_RS25865 or WP_001005597.1. Rhea 19720; KEGG R00699; MetaNetX MNXR102650.
- H+ + NADH + O2 + Phenylpropanoate → cis-3-(3-carboxyethyl)-3,5-cyclohexadiene-1,2-diol + NAD+ in the cytosol. Phenylpropanoate Dioxygenase (EC 1.14.12.19), encoded by Z_RS17930 or Z_RS17935 or (Z_RS17950 and Z_RS17940). MetaNetX MNXR4410.
- cis-3-(3-carboxyethyl)-3,5-cyclohexadiene-1,2-diol + NAD+ → 3-(2,3-Dihydroxyphenyl)propanoate + H+ + NADH in the cytosol. 2,3-dihydroxyphenylpropionate dehydrogenase (EC 1.3.1.87), encoded by Z_RS17945. MetaNetX MNXR1582.

Subsystem: Phenylalanine metabolism